RECON4_modified (SysBioChalmers/EnzymeConstrained_humanModels): Pyrimidine catabolism
Organism: an organism or community that the file does not name
6 reactions and 6 genes.

1. Beta-Ureidopropionase (D-3-Amino-Isobutanoate Forming), EC 3.5.1.6
   3-ureidoisobutyrate + 2 H+ + H2O => CO2 + D-3-amino-isobutanoate + NH4+  (cytosol)
   Genes: UPB1
   Evidence: PMID 11508704, 5773299

2. D-3-Amino-Isobutanoate:Pyruvate Aminotransferase, Mitochondrial, EC 2.6.1.40
   D-3-amino-isobutanoate + pyruvate <=> 2-methyl-3-oxopropanoate + alanine  (mitochondria)
   Genes: AGXT2
   Evidence: PMID 5773299

3. 2-Deoxyguanosine 5-Triphosphate Pyrophosphohydrolase, EC 3.6.1.19
   H2O + dGTP <=> H+ + PPi + dGMP  (extracellular)
   Genes: ITPA
   Evidence: PMID 15652174, 16752921, 17095758

4. DTTP Nucleotidohydrolase, EC 3.6.1.39
   H2O + dTTP <=> H+ + Pi + dTDP  (extracellular)
   Genes: ENTPD1 or ENTPD3 or ENTPD8
   Evidence: PMID 1320895, 6097526, 6297538

5. DTDP Diphosphohydrolase, EC 3.6.1.5
   H2O + dTDP <=> H+ + Pi + dTMP  (extracellular)
   Genes: ENTPD1 or ENTPD3 or ENTPD8
   Evidence: PMID 15652174, 16752921, 17095758

6. DUTP Diphosphatase, EC 3.6.1.-, 3.6.1.23, 3.6.1.9
   dUTP + H2O => dUMP + H+ + PPi  (cytosol)